One subsystem of AGORA2 Streptococcus agalactiae FSL S3 005, a genome-scale metabolic model of Streptococcus agalactiae FSL S3 005, version 2.01: 60 reactions and 33 genes.

reaction | equation | compartment | EC | gene rule | PMID
R07384 | CMP + 2 H+ + Plasmenylethanolamine <=> 1-Alkenyl-2-acylglycerol + CDP-ethanolamine(1-) | cytosol | - | SAG0046_RS118355 or mraY [WP_000480020.1] | -
CDP-glycerol polyglycerophosphate glycerophosphotransferase | N-Acetyl-beta-D-mannosaminyl-1,4-N-acetyl-D- glucosaminyldiphosphoundecaprenol + 45 CDPglycerol <=> 45 CMP + 45 H+ + Prenol-45n teichoic acid | cytosol | - | - | -
D-alanine-polyphosphoribitol ligase | 45 D-alanine + 45 ATP + Prenol-45n teichoic acid => 45 AMP + 45 H2O + 45 Diphosphate + Prenol-45n teichoic acid-alanine substituted | cytosol | - | SAG0046_RS117120 and (SAG0046_RS117125 or dltC [WP_000351975.1]) and SAG0046_RS117115 and SAG0046_RS117130 | -
Teichoic acid D-alanine substituted export | Peptidoglycan polymer (n-1 subunits) + Prenol-45n teichoic acid-alanine substituted <=> glycerol teichoic acid (n=45), linked, D-ala substituted + Undecaprenyl phosphate | cytosol | - | - | -
UDP-N-acetylglucosamine:undecaprenylphosphate N-acetylglucosamine -1-phosphate transferase | UDP-N-acetyl-alpha-D-glucosamine(2-) + Undecaprenyl phosphate => UMP + Undecaprenyl diphospho N-acetyl-glucosamine | cytosol | 2.7.8.33 | SAG0046_RS111740 | -
Minor teichoic acid synthesis (n=30) | H2O + 30 UDP-N-acetyl-D-galactosamine(2-) + 30 UDPglucose <=> minor teichoic acid (acetylgalactosamine glucose phosphate, n=30) + 30 UDP + 30 UMP | cytosol | - | - | -
phospho-N-acetylmuramoyl-pentapeptide-transferase (gamma-glutamate) | UDP-N-acetylmuramoyl-L-alanyl-gamma-D-glutamyl-L-lysyl-D-alanyl-D-alanine + Undecaprenyl phosphate => Undecaprenyl-diphospho-N-acetylmuramoyl-L-alanyl-gamma-D-glutamyl-L-lysyl-D-alanyl-D-alanine + UMP | cytosol | 2.7.8.13 | SAG0046_RS118355 or mraY [WP_000480020.1] | -
UDP-N-acetylglucosamine-N-acetylmuramyl-(pentapeptide)pyrophosphoryl-undecaprenol N-acetylglucosamine transferase | Undecaprenyl-diphospho-N-acetylmuramoyl-L-alanyl-gamma-D-glutamyl-L-lysyl-D-alanyl-D-alanine + UDP-N-acetyl-alpha-D-glucosamine(2-) => H+ + Undecaprenyl-diphospho-N-acetylmuramoyl-(N-acetylglucosamine)-L-alanyl-gamma-D-glutamyl-L-lysyl-D-alanyl-D-alanine + UDP | cytosol | 2.4.1.227 | SAG0046_RS114655 or QOR44_RS02635 [WP_000516700.1] | -
glutamine synthetase (uaaGgla) | ATP + Ammonium + Undecaprenyl-diphospho-N-acetylmuramoyl-(N-acetylglucosamine)-L-alanyl-gamma-D-glutamyl-L-lysyl-D-alanyl-D-alanine => ADP + H+ + phosphate + Undecaprenyl-diphospho-N-acetylmuramoyl-(N-acetylglucosamine)-L-alanyl-D-isoglutaminyl-L-lysyl-D-alanyl-D-alanine | cytosol | 6.3.1.2 | SAG0046_RS113665 | -
phospho-N-acetylmuramoyl-pentapeptide-transferase (meso-2,6-diaminopimelate) | Undecaprenyl phosphate + UDP-N-acetylmuramoyl-L-alanyl-D-glutamyl-meso-2,6-diaminopimeloyl-D-alanyl-D-alanine => Undecaprenyl-diphospho-N-acetylmuramoyl-L-alanyl-D-glutamyl-meso-2,6-diaminopimeloyl-D-alanyl-D-alanine + UMP | cytosol | 2.7.8.13 | mraY [WP_000480020.1] or SAG0046_RS118355 | -
UDP-N-acetylglucosamine-N-acetylmuramyl-(pentapeptide)pyrophosphoryl-undecaprenol N-acetylglucosamine transferase | UDP-N-acetyl-alpha-D-glucosamine(2-) + Undecaprenyl-diphospho-N-acetylmuramoyl-L-alanyl-D-glutamyl-meso-2,6-diaminopimeloyl-D-alanyl-D-alanine => H+ + Undecaprenyl-diphospho-N-acetylmuramoyl-(N-acetylglucosamine)-L-ala-D-glu-meso-2,6-diaminopimeloyl-D-ala-D-ala + UDP | cytosol | 2.4.1.227 | SAG0046_RS114655 or QOR44_RS02635 [WP_000516700.1] | -
glutamine synthetase (uaagmda) | ATP + Ammonium + Undecaprenyl-diphospho-N-acetylmuramoyl-(N-acetylglucosamine)-L-ala-D-glu-meso-2,6-diaminopimeloyl-D-ala-D-ala => ADP + H+ + phosphate + Undecaprenyl-diphospho-N-acetylmuramoyl-(N-acetylglucosamine)-L-alanyl-D-glutaminyl-meso-2,6-diaminopimeloyl-D-alanyl-D-alanine | cytosol | 6.3.1.2 | SAG0046_RS113665 | -
Peptidoglycan subunit synthesis | Peptidoglycan polymer (n-1 subunits) + H+ + Undecaprenyl-diphospho-N-acetylmuramoyl-(N-acetylglucosamine)-L-ala-D-glu-meso-2,6-diaminopimeloyl-D-ala-D-ala => Peptidoglycan polymer (n subunits) + CO2 + Undecaprenyl diphosphate | cytosol | - | SAG0046_RS119365 or SAG0046_RS111370 or SAG0046_RS113290 | -
undecaprenyl-diphosphatase | H2O + Undecaprenyl diphosphate => H+ + phosphate + Undecaprenyl phosphate | cytosol | 3.6.1.27 | SAG0046_RS111730 or WP_000905327.1 | -
Teichoic acid glucose substituted export | Peptidoglycan polymer (n-1 subunits) + Prenol-45n teichoic acid-glucose substituted <=> glycerol teichoic acid (n=45), linked, glucose substituted + Undecaprenyl phosphate | cytosol | - | - | -
Teichoic acid unsubstituted export | Peptidoglycan polymer (n-1 subunits) + Prenol-45n teichoic acid <=> glycerol teichoic acid (n=45), linked, unsubstituted + Undecaprenyl phosphate | cytosol | - | - | -
Polyglycerol-phosphate alpha-glucosyltransferase | Prenol-45n teichoic acid + 45 UDPglucose <=> 45 H+ + Prenol-45n teichoic acid-glucose substituted + 45 UDP | cytosol | - | - | -
Ethanolamine ammonia-lyase | Ethanolamine => Acetaldehyde + Ammonium | cytosol | 4.3.1.7 | WP_000572889.1 or SAG0046_RS114040 | -
glucosamine-1-phosphate N-acetyltransferase | Acetyl-CoA + D-Glucosamine 1-phosphate => N-Acetyl-D-glucosamine 1-phosphate + CoA + H+ | cytosol | 2.3.1.157 | 1154804.3.527_5_4.peg | -
glutamine synthetase (uaaAgld) | ATP + Ammonium + Undecaprenyl-diphospho-N-acetylmuramoyl-(N-acetylglucosamine)-L-alanyl-D-glutamyl-L-lysyl-D-alanyl-D-alanine => ADP + H+ + phosphate + Undecaprenyl-diphospho-N-acetylmuramoyl-(N-acetylglucosamine)-L-alanyl-D-glutaminyl-L-lysyl-D-alanyl-D-alanine | cytosol | 6.3.1.2 | SAG0046_RS113665 | -
Hexadecanoyl(palmitoyl)-glycerol-3-phosphate O-acyltransferase | Glycerol 3-phosphate + fa6coa,Iso-C16:0 CoA Isohexadecanoyl-CoA <=> 1-hexadecanoyl-sn-glycerol 3-phosphate + CoA | cytosol | - | WP_001021319.1 or (SAG0046_RS113905 and SAG0046_RS113455) | -
isoheptadecanoyl-UDP-glucosyltransferase (monoglucosyl) | 1,2-Diisoheptadecanoyl-sn-glycerol + UDPglucose <=> H+ + Monoglucosyl-1,2 diisoheptadecanoylglycerol + UDP | cytosol | - | - | -
isoheptadecanoyl-UDP-glucosyltransferase (diglucosyl) | Monoglucosyl-1,2 diisoheptadecanoylglycerol + UDPglucose <=> Diglucosyl-1,2 diisoheptadecanoylglycerol + H+ + UDP | cytosol | - | - | -
isoheptadecanoyl-lipoteichoic acid synthesis (n=24), linked, unsubstituted | 24 CDPglycerol + Diglucosyl-1,2 diisoheptadecanoylglycerol <=> 24 CMP + 24 H+ + Isoheptadecanoyllipoteichoic acid (n=24), linked, unsubstituted | cytosol | 2.7.8.12 | - | -
Isoheptadecanoyl-lipoteichoic acid synthesis n=24 linked glucose substituted | Isoheptadecanoyllipoteichoic acid (n=24), linked, unsubstituted + 24 UDPglucose <=> 24 H+ + Isoheptadecanoyllipoteichoic acid (n=24), linked, glucose substituted + 24 UDP | cytosol | - | - | -
Isoheptadecanoyl-lipoteichoic acid synthesis n=24 unlinked D-alanine substituted | 24 D-alanine + 24 ATP + Isoheptadecanoyllipoteichoic acid (n=24), linked, unsubstituted => 24 AMP + 24 H2O + Isoheptadecanoyllipoteichoic acid (n=24), linked, D-alanine substituted + 24 Diphosphate | cytosol | - | SAG0046_RS117130 | -
isoheptadecanoyl-lipoteichoic acid synthesis (n=24), linked, N-acetylglucosamine substituted | Isoheptadecanoyllipoteichoic acid (n=24), linked, unsubstituted + 24 UDP-N-acetyl-alpha-D-glucosamine(2-) <=> 24 H+ + Isoheptadecanoyllipoteichoic acid (n=24), linked, N-acetyl-D-glucosamine + 24 UDP | cytosol | 2.7.8.- | SAG0046_RS111740 | -
phosphoglucosamine mutase | D-Glucosamine 1-phosphate <=> D-Glucosamine 6-phosphate | cytosol | 5.4.2.10 | 1154804.3.1066_3.peg | -
Stearoyl-glycerol-3-phosphate O-acyltransferase | Glycerol 3-phosphate + Stearoyl-CoA (n-C18:0CoA) => 1-octadecanoyl-sn-glycerol 3-phosphate + CoA | cytosol | - | WP_001021319.1 or (SAG0046_RS113905 and SAG0046_RS113455) | -
Stearoyl-UDP-glucosyltransferase monoglucosyl | 1,2-Diacyl-sn-glycerol (dioctadecanoyl, n-C18:0) + UDPglucose => H+ + Monoglucosyl-1,2 distearoylglycerol + UDP | cytosol | - | - | -
Stearoyl-UDP-glucosyltransferase diglucosyl | Monoglucosyl-1,2 distearoylglycerol + UDPglucose => Diglucosyl-1,2 distearoylglycerol + H+ + UDP | cytosol | - | - | -
stearoyl-lipoteichoic acid synthesis (n=24), linked, unsubstituted | 24 CDPglycerol + Diglucosyl-1,2 distearoylglycerol <=> 24 CMP + 24 H+ + Stearoyllipoteichoic acid (n=24), linked, unsubstituted | cytosol | 2.7.8.12 | - | -
Stearoyl-lipoteichoic acsd synthesis n=24 linked glucose substituted | Stearoyllipoteichoic acid (n=24), linked, unsubstituted + 24 UDPglucose <=> 24 H+ + Stearoyllipoteichoic acid (n=24), linked, glucose substituted + 24 UDP | cytosol | - | - | -
Stearoyl-lipoteichoic acid synthesis n=24 unlinked D-alanine substituted | 24 D-alanine + 24 ATP + Stearoyllipoteichoic acid (n=24), linked, unsubstituted => 24 AMP + 24 H2O + 24 Diphosphate + Stearoyllipoteichoic acid (n=24), linked, D-alanine substituted | cytosol | - | SAG0046_RS117130 | -
stearoyl-lipoteichoic acid synthesis (n=24), linked, N-acetylglucosamine substituted | Stearoyllipoteichoic acid (n=24), linked, unsubstituted + 24 UDP-N-acetyl-alpha-D-glucosamine(2-) <=> 24 H+ + Stearoyllipoteichoic acid (n=24), linked, N-acetyl-D-glucosamine + 24 UDP | cytosol | 2.7.8.- | SAG0046_RS111740 | -
Tetradecanoyl-CoA(myristoyl)-glycerol-3-phosphate O-acyltransferase | Glycerol 3-phosphate + Tetradecanoyl-CoA (n-C14:0CoA) <=> 1-tetradecanoyl-sn-glycerol 3-phosphate + CoA | cytosol | - | WP_001021319.1 or (SAG0046_RS113905 and SAG0046_RS113455) | -
DTDP-4-Dehydrorhamnose 3, 5-Epimerase | dTDP-4-dehydro-6-deoxy-alpha-D-glucose(2-) => dTDP-4-dehydro-6-deoxy-L-mannose(2-) | cytosol | 5.1.3.13 | SAG0046_RS111805 or WP_000139163.1 | -
anteisoheptadecanoyl-lipoteichoic acid synthesis (n=24), linked, unsubstituted | 24 CDPglycerol + Diglucosyl-1,2 dianteisoheptadecanoylglycerol <=> Anteisoheptadecanoyllipoteichoic acid (n=24), linked, unsubstituted + 24 CMP + 24 H+ | cytosol | 2.7.8.12 | - | -
Anteisoheptadecanoyl-lipoteichoic acid synthesis n=24 linked glucose substituted | Anteisoheptadecanoyllipoteichoic acid (n=24), linked, unsubstituted + 24 UDPglucose <=> Anteisoheptadecanoyllipoteichoic acid (n=24), linked, glucose substituted + 24 H+ + 24 UDP | cytosol | - | - | -
Anteisoheptadecanoyl-lipoteichoic acid synthesis n=24 unlinked D-alanine substituted | Anteisoheptadecanoyllipoteichoic acid (n=24), linked, unsubstituted + 24 D-alanine + 24 ATP => Anteisoheptadecanoyllipoteichoic acid (n=24), linked, D-alanine substituted + 24 AMP + 24 H2O + 24 Diphosphate | cytosol | - | SAG0046_RS117130 | -
anteisoheptadecanoyl-lipoteichoic acid synthesis (n=24), linked, N-acetylglucosamine substituted | Anteisoheptadecanoyllipoteichoic acid (n=24), linked, unsubstituted + 24 UDP-N-acetyl-alpha-D-glucosamine(2-) <=> Anteisoheptadecanoyllipoteichoic acid (n=24), linked, N-acetyl-D-glucosamine + 24 H+ + 24 UDP | cytosol | 2.7.8.- | SAG0046_RS111740 | -
Myristoyl-lipoteichoic acid synthesis n=24 unlinked D-alanine substituted | 24 D-alanine + 24 ATP + Myristoyllipoteichoic acid (n=24), linked, unsubstituted => 24 AMP + 24 H2O + Myristoyllipoteichoic acid (n=24), linked, D-alanine substituted + 24 Diphosphate | cytosol | - | SAG0046_RS117130 | -
Palmitoyl-lipoteichoic acid synthesis n=24 unlinked D-alanine substituted | 24 D-alanine + 24 ATP + Palmitoyllipoteichoic acid (n=24), linked, unsubstituted => 24 AMP + 24 H2O + Palmitoyllipoteichoic acid (n=24), linked, D-alanine substituted + 24 Diphosphate | cytosol | - | SAG0046_RS117130 | -
Anteisopentadecanoyl-lipoteichoic acid synthesis n=24 unlinked D-alanine substituted | Anteisopentadecanoyllipoteichoic acid (n=24), linked, unsubstituted + 24 D-alanine + 24 ATP => Anteisopentadecanoyllipoteichoic acid (n=24), linked, D-alanine substituted + 24 AMP + 24 H2O + 24 Diphosphate | cytosol | - | SAG0046_RS117130 | -
Isotetradecanoyl-lipoteichoic acid synthesis n=24 unlinked D-alanine substituted | 24 D-alanine + 24 ATP + Isotetradecanoyllipoteichoic acid (n=24), linked, unsubstituted => 24 AMP + 24 H2O + Isotetradecanoyllipoteichoic acid (n=24), linked, D-alanine substituted + 24 Diphosphate | cytosol | - | SAG0046_RS117130 | -
Isopentadecanoyl-lipoteichoic acid synthesis n=24 unlinked D-alanine substituted | 24 D-alanine + 24 ATP + Isopentadecanoyllipoteichoic acid (n=24), linked, unsubstituted => 24 AMP + 24 H2O + Isopentadecanoyllipoteichoic acid (n=24), linked, D-alanine substituted + 24 Diphosphate | cytosol | - | SAG0046_RS117130 | -
Isohexadecanoyl-lipoteichoic acid synthesis n=24 unlinked D-alanine substituted | 24 D-alanine + 24 ATP + Isohexadecanoyllipoteichoic acid (n=24), linked, unsubstituted => 24 AMP + 24 H2O + Isohexadecanoyllipoteichoic acid (n=24), linked, D-alanine substituted + 24 Diphosphate | cytosol | - | SAG0046_RS117130 | -
myristoyl-lipoteichoic acid synthesis (n=24), linked, N-acetylglucosamine substituted | Myristoyllipoteichoic acid (n=24), linked, unsubstituted + 24 UDP-N-acetyl-alpha-D-glucosamine(2-) <=> 24 H+ + Myristoyllipoteichoic acid (n=24), linked, N-acetyl-D-glucosamine + 24 UDP | cytosol | 2.7.8.- | SAG0046_RS111740 | -
palmitoyl-lipoteichoic acid synthesis (n=24), linked, N-acetylglucosamine substituted | Palmitoyllipoteichoic acid (n=24), linked, unsubstituted + 24 UDP-N-acetyl-alpha-D-glucosamine(2-) <=> 24 H+ + Palmitoyllipoteichoic acid (n=24), linked, N-acetyl-D-glucosamine + 24 UDP | cytosol | 2.7.8.- | SAG0046_RS111740 | -
anteisopentadecanoyl-lipoteichoic acid synthesis (n=24), linked, N-acetylglucosamine substituted | Anteisopentadecanoyllipoteichoic acid (n=24), linked, unsubstituted + 24 UDP-N-acetyl-alpha-D-glucosamine(2-) <=> Anteisopentadecanoyllipoteichoic acid (n=24), linked, N-acetyl-D-glucosamine + 24 H+ + 24 UDP | cytosol | 2.7.8.- | SAG0046_RS111740 | -
isotetradecanoyl-lipoteichoic acid synthesis (n=24), linked, N-acetylglucosamine substituted | Isotetradecanoyllipoteichoic acid (n=24), linked, unsubstituted + 24 UDP-N-acetyl-alpha-D-glucosamine(2-) <=> 24 H+ + Isotetradecanoyllipoteichoic acid (n=24), linked, N-acetyl-D-glucosamine + 24 UDP | cytosol | 2.7.8.- | SAG0046_RS111740 | -
isopentadecanoyl-lipoteichoic acid synthesis (n=24), linked, N-acetylglucosamine substituted | Isopentadecanoyllipoteichoic acid (n=24), linked, unsubstituted + 24 UDP-N-acetyl-alpha-D-glucosamine(2-) <=> 24 H+ + Isopentadecanoyllipoteichoic acid (n=24), linked, N-acetyl-D-glucosamine + 24 UDP | cytosol | 2.7.8.- | SAG0046_RS111740 | -
isohexadecanoyl-lipoteichoic acid synthesis (n=24), linked, N-acetylglucosamine substituted | Isohexadecanoyllipoteichoic acid (n=24), linked, unsubstituted + 24 UDP-N-acetyl-alpha-D-glucosamine(2-) <=> 24 H+ + Isohexadecanoyllipoteichoic acid (n=24), linked, N-acetyl-D-glucosamine + 24 UDP | cytosol | 2.7.8.- | SAG0046_RS111740 | -
UDP-N-acetylenolpyruvoylglucosamine reductase | H+ + NADPH + UDP-N-acetyl-3-O-(1-carboxyvinyl)-D-glucosamine => NADP+ + UDP-N-acetylmuramate | cytosol | 1.1.1.158 | murB [WP_000598027.1] or SAG0046_RS117985 | -
UDP-N-acetylmuramoyl-L-alanine synthetase | L-alanine + ATP + UDP-N-acetylmuramate => ADP + H+ + phosphate + UDP-N-acetylmuramoyl-L-alanine | cytosol | 6.3.2.8 | SAG0046_RS117690 | -
UDP-N-acetylmuramoyl-L-alanyl-D-glutamate synthetase | ATP + D-Glutamate + UDP-N-acetylmuramoyl-L-alanine => ADP + H+ + phosphate + UDP-N-acetylmuramoyl-L-alanyl-D-glutamate | cytosol | 6.3.2.9 | WP_000849675.1 or SAG0046_RS114650 | -
UDP-N-acetylmuramoyl-L-alanyl-D-glutamate:L-lysine ligase | ATP + L-lysine + UDP-N-acetylmuramoyl-L-alanyl-D-glutamate <=> ADP + H+ + phosphate + UDP-N-acetylmuramoyl-L-alanyl-alpha-D-glutamyl-L-lysine | cytosol | - | QOR44_RS02240 [WP_000412414.1] or SAG0046_RS112850 | -
UDP-N-acetylmuramoyl-L-alanyl-D-glutamyl-meso-2,6-diaminopimelate synthetase | meso-2,6-Diaminoheptanedioate + ATP + UDP-N-acetylmuramoyl-L-alanyl-D-glutamate => ADP + H+ + phosphate + UDP-N-acetylmuramoyl-L-alanyl-D-gamma-glutamyl-meso-2,6-diaminopimelate | cytosol | 6.3.2.13 | - | -
UDP-N-acetylmuramoyl-L-alanyl-D-glutamyl-meso-2,6-diaminopimeloyl-D-alanyl-D-alanine synthetase | D-Alanyl-D-alanine + ATP + UDP-N-acetylmuramoyl-L-alanyl-D-gamma-glutamyl-meso-2,6-diaminopimelate => ADP + H+ + phosphate + UDP-N-acetylmuramoyl-L-alanyl-D-glutamyl-meso-2,6-diaminopimeloyl-D-alanyl-D-alanine | cytosol | 6.3.2.15 | - | -
Undecaprenyl diphosphate synthase | Farnesyl diphosphate + 8 Isopentenyl diphosphate => 8 Diphosphate + Undecaprenyl diphosphate | cytosol | 2.5.1.31 | SAG0046_RS111405 | -

Subsystem: Cell wall biosynthesis